1167628.4 (emmamglass/ProbioticsAndWomensHealth): Phenylalanine metabolism
Organism: Actinomyces massiliensis 4401292
8 reactions and 18 genes.
The model file names no subsystems; reactions are grouped by the subsystem or pathway that their identifiers have in BiGG, VMH, KEGG or MetaCyc, so a group may be only a fragment of its pathway.
Identifiers like non:NOS3756_29940 are KEGG genes, often of other species, which seem to stand in for this genome's matching genes.

1. Phenylalanine Transaminase, EC 2.6.1.1, 2.6.1.5, 2.6.1.57
   Phenylpyruvate + L-Glutamate ⇌ L-Phenylalanine + 2-Oxoglutarate  (cytosol)
   Genes: non:NOS3756_29940 or actz:CWT12_00480 or avc:NCTC10951_01052 or avc:NCTC10951_02870

2. N-Benzoylglycine amidohydrolase, EC 3.5.1.32
   Hippurate + H2O ⇌ Benzoate + Glycine  (cytosol)
   Genes: stem:CLM74_09610 or cnc:CNE_2c20640

3. Caffeoyl-CoA O-methyltransferase, EC 2.1.1.104
   Caffeoyl-CoA + S-Adenosyl-L-methionine ⇌ Feruloyl-CoA + S-Adenosyl-homocysteine + H+  (cytosol)
   Genes: foh:FORMA_06730 or kit:CFP65_2063

4. 2-phenylacetamide amidohydrolase, EC 3.5.1.4
   2-Phenylacetamide + H2O + H+ ⇌ NH3 + PACT  (cytosol)
   Genes: vei:Veis_0353 or lagg:B0E33_10030

5. Phenylacetate-Coa Ligase, EC 6.2.1.30
   PACT + ATP + CoA → Phenylacetyl-CoA + PPi + AMP + 2 H+  (cytosol)
   Genes: dwd:DSCW_47150 or dov:DSCO28_35770 or dalk:DSCA_28400 or ahw:NCTC11636_00535 or dba:Dbac_1405

6. Phenylacetyl-Coa:Oxygen Oxidoreductase (1,2-Epoxidizing), EC 1.14.13.149
   NADPH + O2 + H+ + Phenylacetyl-CoA → 2-(1,2-Epoxy-1,2-dihydrophenyl)acetyl-CoA + H2O + NADP  (cytosol)
   Genes: npn:JI59_20045

7. 2,3-Dehydroadipyl-Coa Hydratase, EC 4.2.1.17
   (3S)-3-Hydroxyadipyl-CoA ⇌ 5-Carboxy-2-pentenoyl-CoA + H2O  (cytosol)
   Genes: dex:HWD60_13890

8. 2-oxopent-4-enoate hydratase, EC 4.2.1.80
   Oxopent-4-enoate + H2O ⇌ 4-Hydroxy-2-oxovalerate  (cytosol)
   Genes: ebw:BWG_0239